A KEGG organism pathway
Organism: Bartonella sp. Raccoon60 (Prokaryotes > Bacteria > Alphaproteobacteria > Bartonella) (part 4 of 4)
Genes are placed on KEGG's reference pathway by orthology. The organism may not use every step.

[Further reactions]
  Guanosine 3',5'-bis(diphosphate) <=> GDP. Guanosine 3',5'-bis(diphosphate) + H2O <=> GDP + Diphosphate (R00336, EC 3.1.7.2). Catalysed by GTP diphosphokinase / guanosine-3',5'-bis(diphosphate) 3'-diphosphatase: Bra60_008390.
  dGTP <=> dGMP. dGTP + H2O <=> dGMP + Diphosphate (R01855, EC 3.6.1.-). Catalysed by XTP/dITP diphosphohydrolase: Bra60_013940.
  dGTP <=> Deoxyguanosine. dGTP + H2O <=> Deoxyguanosine + Triphosphate (R01856, EC 3.1.5.1). Catalysed by dGTPase: Bra60_007010.
  Deoxyguanosine <=> dGMP. dGMP + H2O <=> Deoxyguanosine + Orthophosphate (R01968, EC 3.1.3.89). Catalysed by 5'-nucleotidase: Bra60_008290.
  Dihydrofolate <=> Folate. Dihydrofolate + NAD+ <=> Folate + NADH + H+ (R02235, EC 1.5.1.3). Catalysed by dihydrofolate reductase: Bra60_003190.
  Folate <=> Tetrahydrofolate. Tetrahydrofolate + 2 NAD+ <=> Folate + 2 NADH + 2 H+ (R00937, EC 1.5.1.3). Catalysed by dihydrofolate reductase: Bra60_003190.
  Folinic acid <=> 5,10-Methenyltetrahydrofolate. ATP + Folinic acid + H+ <=> ADP + Orthophosphate + 5,10-Methenyltetrahydrofolate (R02301, EC 6.3.3.2). Catalysed by 5-formyltetrahydrofolate cyclo-ligase: Bra60_011740.
  Tetrahydrofolate <=> 10-Formyltetrahydrofolate. L-Methionyl-tRNA + 10-Formyltetrahydrofolate <=> Tetrahydrofolate + N-Formylmethionyl-tRNA (R03940, EC 2.1.2.9). Catalysed by methionyl-tRNA formyltransferase: Bra60_014180.
  Tetrahydrofolate <=> 5,10-Methenyltetrahydrofolate. 5'-Phosphoribosylglycinamide + 5,10-Methenyltetrahydrofolate + H2O <=> 5'-Phosphoribosyl-N-formylglycinamide + Tetrahydrofolate (R04326, EC 2.1.2.2). Catalysed by phosphoribosylglycinamide formyltransferase 1: Bra60_006640.
  Folate <=> Tetrahydrofolate. Tetrahydrofolate + 2 NADP+ <=> Folate + 2 NADPH + 2 H+ (R00940, EC 1.5.1.3). Catalysed by dihydrofolate reductase: Bra60_003190.
  Dihydrofolate <=> Folate. Dihydrofolate + NADP+ <=> Folate + NADPH + H+ (R02236, EC 1.5.1.3). Catalysed by dihydrofolate reductase: Bra60_003190.
  Adenosine <=> Adenine. Adenosine + Orthophosphate <=> Adenine + alpha-D-Ribose 1-phosphate (R01561, EC 2.4.2.1). Catalysed by purine-nucleoside/S-methyl-5'-thioadenosine phosphorylase / adenosine deaminase: Bra60_010110.
  ATP <=> AMP. ATP + H2O <=> AMP + Diphosphate (R00087, EC 3.6.1.9). Catalysed by nucleoside triphosphate diphosphatase: Bra60_005150.
  dADP <=> dAMP. ATP + dAMP <=> ADP + dADP (R01547, EC 2.7.4.3). Catalysed by adenylate kinase: Bra60_004370.
  dAMP <=> Deoxyadenosine. dAMP + H2O <=> Deoxyadenosine + Orthophosphate (R02088, EC 3.1.3.89). Catalysed by 5'-nucleotidase: Bra60_008290.
  Cob(II)yrinate a,c diamide <=> Cob(I)yrinate a,c diamide. 2 Cob(II)yrinate a,c diamide + Reduced FMN <=> 2 Cob(I)yrinate a,c diamide + FMN + 2 H+ (R05218, EC 1.16.8.-). Catalysed by cob(II)yrinic acid a,c-diamide reductase: Bra60_006680.
  Dimethylallyl diphosphate <=> tRNA containing 6-isopentenyladenosine. Dimethylallyl diphosphate + tRNA adenine <=> Diphosphate + tRNA containing 6-isopentenyladenosine (R01122, EC 2.5.1.75). Catalysed by tRNA dimethylallyltransferase: Bra60_003230.
  D-Fructose 1-phosphate <=> Glycerone phosphate. D-Fructose 1-phosphate <=> Glycerone phosphate + D-Glyceraldehyde (R02568, EC 4.1.2.13). Catalysed by fructose-bisphosphate aldolase, class I: Bra60_012180.
  CTP <=> CMP. CTP + H2O <=> CMP + Diphosphate (R00515, EC 3.6.1.9, 3.6.1.-). Catalysed by nucleoside triphosphate diphosphatase: Bra60_005150; nucleoside triphosphate pyrophosphatase: Bra60_011670, Bra60_013500.
  CDP <=> CMP. ATP + CMP <=> ADP + CDP (R00512, EC 2.7.4.25). Catalysed by CMP/dCMP kinase: Bra60_014360.
  dCTP <=> dUTP. dCTP + H2O <=> dUTP + Ammonia (R02325, EC 3.5.4.13). Catalysed by dCTP deaminase: Bra60_000840.
  dUDP <=> dUMP. ATP + dUMP <=> ADP + dUDP (R02098, EC 2.7.4.9). Catalysed by dTMP kinase: Bra60_006380.
  L-Serine <=> Dehydroalanine. L-Serine <=> Dehydroalanine + H2O (R00590, EC 4.3.1.17). Catalysed by L-serine dehydratase: Bra60_004650.
  L-Serine <=> 5,10-Methylenetetrahydromethanopterin. L-Serine + 5,6,7,8-Tetrahydromethanopterin <=> 5,10-Methylenetetrahydromethanopterin + Glycine + H2O (R09099, EC 2.1.2.1). Catalysed by glycine hydroxymethyltransferase: Bra60_005280.
  N-Acetyl-D-glucosamine <=> N-Acetyl-alpha-D-glucosamine 1-phosphate. N-Acetyl-D-glucosamine + ATP <=> N-Acetyl-alpha-D-glucosamine 1-phosphate + ADP (R08968, EC 2.7.1.162, 2.7.1.-). Catalysed by N-acetylmuramate 1-kinase: Bra60_013720.
  Chitobiose <=> N-Acetyl-D-glucosamine. Chitobiose + H2O <=> 2 N-Acetyl-D-glucosamine (R00022, EC 3.2.1.52). Catalysed by beta-N-acetylhexosaminidase: Bra60_002510.
  Heme <=> Heme O. Heme + H2O + trans,trans-Farnesyl diphosphate <=> Heme O + Diphosphate (R07411, EC 2.5.1.141). Catalysed by heme o synthase: Bra60_009110.
  Heme O <=> Heme A. Heme O + H2O + 2 Acceptor <=> Heme A + 2 Reduced acceptor (R07412, EC 1.17.99.9). Catalysed by heme a synthase: Bra60_005260.
  Hydroxyproline <=> L-1-Pyrroline-3-hydroxy-5-carboxylate. Hydroxyproline + NAD+ <=> L-1-Pyrroline-3-hydroxy-5-carboxylate + NADH + H+ (R03291, EC 1.5.1.2). Catalysed by pyrroline-5-carboxylate reductase: Bra60_010560.
  Hydroxyproline <=> L-1-Pyrroline-3-hydroxy-5-carboxylate. Hydroxyproline + NADP+ <=> L-1-Pyrroline-3-hydroxy-5-carboxylate + NADPH + H+ (R03293, EC 1.5.1.2). Catalysed by pyrroline-5-carboxylate reductase: Bra60_010560.
  alpha-D-Ribose 1-phosphate <=> D-Ribose 5-phosphate (R01057, EC 5.4.2.2). Catalysed by phosphoglucomutase: Bra60_010980, Bra60_011270.
  UMP <=> UTP. UTP + H2O <=> UMP + Diphosphate (R00662, EC 3.6.1.9, 3.6.1.-). Catalysed by nucleoside triphosphate diphosphatase: Bra60_005150; nucleoside triphosphate pyrophosphatase: Bra60_011670, Bra60_013500.
  Thiamin diphosphate <=> Thiamin triphosphate. Thiamin diphosphate + ADP <=> Thiamin triphosphate + AMP (R11319, EC 2.7.4.3). Catalysed by adenylate kinase: Bra60_004370.
  Inositol 1-phosphate <=> myo-Inositol. Inositol 1-phosphate + H2O <=> myo-Inositol + Orthophosphate (R01185, EC 3.1.3.25). Catalysed by myo-inositol-1(or 4)-monophosphatase: Bra60_000770, Bra60_012040.
  2-Polyprenyl-6-methoxyphenol <=> 2-Polyprenyl-6-methoxy-1,4-benzoquinone. 2-Polyprenyl-6-methoxyphenol + Oxygen <=> 2-Polyprenyl-6-methoxy-1,4-benzoquinone + H2O (R08773, EC 1.14.13.-). Catalysed by 2-octaprenyl-6-methoxyphenol hydroxylase: Bra60_006320, Bra60_012620.
  2-Polyprenyl-6-methoxy-1,4-benzoquinone <=> 2-Polyprenyl-3-methyl-6-methoxy-1,4-benzoquinone. 2-Polyprenyl-6-methoxy-1,4-benzoquinone + S-Adenosyl-L-methionine <=> 2-Polyprenyl-3-methyl-6-methoxy-1,4-benzoquinone + S-Adenosyl-L-homocysteine (R08774). Catalysed by demethylmenaquinone methyltransferase / 2-methoxy-6-polyprenyl-1,4-benzoquinol methylase: Bra60_013810.
  Links Ubiquinol and Ubiquinone. 2 Ubiquinol + Oxygen + 8 H+ <=> 2 Ubiquinone + 2 H2O + 8 H+ (R11335, EC 7.1.1.3). Catalysed by cytochrome o ubiquinol oxidase subunit II: Bra60_000040; cytochrome o ubiquinol oxidase subunit I: Bra60_000050.
  Carboxynorspermidine <=> Norspermidine. Carboxynorspermidine <=> Norspermidine + CO2 (R09082, EC 4.1.1.96). Catalysed by carboxynorspermidine decarboxylase: Bra60_013280.
  meso-2,6-Diaminoheptanedioate <=> UDP-N-acetylmuramoyl-L-alanyl-gamma-D-glutamyl-meso-2,6-diaminopimelate. ATP + UDP-N-acetylmuramoyl-L-alanyl-D-glutamate + meso-2,6-Diaminoheptanedioate <=> ADP + Orthophosphate + UDP-N-acetylmuramoyl-L-alanyl-gamma-D-glutamyl-meso-2,6-diaminopimelate (R02788, EC 6.3.2.13). Catalysed by UDP-N-acetylmuramoyl-L-alanyl-D-glutamate--2,6-diaminopimelate ligase: Bra60_002890.
  UDP-N-acetylmuramoyl-L-alanyl-gamma-D-glutamyl-meso-2,6-diaminopimelate <=> UDP-N-acetylmuramoyl-L-alanyl-D-glutamyl-6-carboxy-L-lysyl-D-alanyl-D-alanine. ATP + UDP-N-acetylmuramoyl-L-alanyl-gamma-D-glutamyl-meso-2,6-diaminopimelate + D-Alanyl-D-alanine <=> ADP + Orthophosphate + UDP-N-acetylmuramoyl-L-alanyl-D-glutamyl-6-carboxy-L-lysyl-D-alanyl-D-alanine (R04617, EC 6.3.2.10). Catalysed by UDP-N-acetylmuramoyl-tripeptide--D-alanyl-D-alanine ligase: Bra60_002900.
  UDP-N-acetylmuramoyl-L-alanyl-D-glutamyl-6-carboxy-L-lysyl-D-alanyl-D-alanine <=> Undecaprenyl-diphospho-N-acetylmuramoyl-L-alanyl-D-glutamyl-meso-2,6-diaminopimeloyl-D-alanyl-D-alanine. UDP-N-acetylmuramoyl-L-alanyl-D-glutamyl-6-carboxy-L-lysyl-D-alanyl-D-alanine + di-trans,poly-cis-Undecaprenyl phosphate <=> UMP + Undecaprenyl-diphospho-N-acetylmuramoyl-L-alanyl-D-glutamyl-meso-2,6-diaminopimeloyl-D-alanyl-D-alanine (R05630, EC 2.7.8.13). Catalysed by phospho-N-acetylmuramoyl-pentapeptide-transferase: Bra60_002910.
  Undecaprenyl-diphospho-N-acetylmuramoyl-L-alanyl-D-glutamyl-meso-2,6-diaminopimeloyl-D-alanyl-D-alanine <=> Undecaprenyl-diphospho-N-acetylmuramoyl-(N-acetylglucosamine)-L-alanyl-D-glutamyl-meso-2,6-diaminopimeloyl-D-alanyl-D-alanine. Undecaprenyl-diphospho-N-acetylmuramoyl-L-alanyl-D-glutamyl-meso-2,6-diaminopimeloyl-D-alanyl-D-alanine + UDP-N-acetyl-alpha-D-glucosamine <=> Undecaprenyl-diphospho-N-acetylmuramoyl-(N-acetylglucosamine)-L-alanyl-D-glutamyl-meso-2,6-diaminopimeloyl-D-alanyl-D-alanine + UDP (R05032, EC 2.4.1.227). Catalysed by UDP-N-acetylglucosamine--N-acetylmuramyl-(pentapeptide) pyrophosphoryl-undecaprenol N-acetylglucosamine transferase: Bra60_002940.
  UDP-glucose <=> D-Glucose 1-phosphate. UDP-glucose + H2O <=> UMP + D-Glucose 1-phosphate (R00287, EC 3.6.1.9). Catalysed by nucleoside triphosphate diphosphatase: Bra60_005150.
  D-Glucuronolactone <=> D-Glucarate. D-Glucuronolactone + NAD+ + 2 H2O <=> D-Glucarate + NADH + H+ (R02957, EC 1.2.1.3). Catalysed by aldehyde dehydrogenase (NAD+): Bra60_001050.
  Indole-3-acetaldehyde <=> Indole-3-acetate. Indole-3-acetaldehyde + NAD+ + H2O <=> Indole-3-acetate + NADH + H+ (R02678, EC 1.2.1.3). Catalysed by aldehyde dehydrogenase (NAD+): Bra60_001050.
  Nicotinate D-ribonucleotide <=> Nicotinate. Nicotinate D-ribonucleotide + Diphosphate + ADP + Orthophosphate <=> Nicotinate + 5-Phospho-alpha-D-ribose 1-diphosphate + ATP + H2O + H+ (R01724, EC 6.3.4.21). Catalysed by nicotinate phosphoribosyltransferase: Bra60_014330.
  Nicotinate <=> Nicotinamide. Nicotinamide + H2O <=> Nicotinate + Ammonia (R01268, EC 3.5.1.19). Catalysed by nicotinamidase/pyrazinamidase: Bra60_002790.
  Nicotinate D-ribonucleotide <=> Deamino-NAD+. Deamino-NAD+ + H2O <=> AMP + Nicotinate D-ribonucleotide (R03004, EC 3.6.1.9). Catalysed by nucleoside triphosphate diphosphatase: Bra60_005150.
  NAD+ <=> NADP+. ATP + NAD+ <=> ADP + NADP+ (R00104, EC 2.7.1.23). Catalysed by NAD+ kinase: Bra60_005030.
  dGDP <=> dGMP. ATP + dGMP <=> ADP + dGDP (R02090, EC 2.7.4.8). Catalysed by guanylate kinase: Bra60_008050.
  dCDP <=> dCMP. ATP + dCMP <=> ADP + dCDP (R01665, EC 2.7.4.25). Catalysed by CMP/dCMP kinase: Bra60_014360.
  L-Alanine <=> D-Alanine (R00401, EC 5.1.1.1). Catalysed by alanine racemase: Bra60_008450.
  Pyridoxal phosphate <=> Pyridoxamine phosphate. Pyridoxamine phosphate + H2O + Oxygen <=> Pyridoxal phosphate + Ammonia + Hydrogen peroxide (R00277, EC 1.4.3.5). Catalysed by pyridoxamine 5'-phosphate oxidase: Bra60_009210.
  dTTP <=> dTMP. dTTP + H2O <=> dTMP + Diphosphate (R11323, EC 3.6.1.9, 3.6.1.-). Catalysed by nucleoside triphosphate diphosphatase: Bra60_005150; nucleoside triphosphate pyrophosphatase: Bra60_011670, Bra60_013500.
  Thymidine <=> dTMP. dTMP + H2O <=> Thymidine + Orthophosphate (R01569, EC 3.1.3.89). Catalysed by 5'-nucleotidase: Bra60_008290.
  Biotin <=> Biotinyl-5'-AMP. ATP + Biotin <=> Diphosphate + Biotinyl-5'-AMP (R01074, EC 6.3.4.15). Catalysed by BirA family transcriptional regulator, biotin operon repressor / biotin---[acetyl-CoA-carboxylase] ligase: Bra60_006010.
  Biotinyl-5'-AMP <=> Holo-[carboxylase]. Biotinyl-5'-AMP + Apo-[carboxylase] <=> AMP + Holo-[carboxylase] (R05145, EC 6.3.4.15). Catalysed by BirA family transcriptional regulator, biotin operon repressor / biotin---[acetyl-CoA-carboxylase] ligase: Bra60_006010.
  HCO3- <=> CO2. HCO3- + H+ <=> CO2 + H2O (R10092, EC 4.2.1.1). Catalysed by carbonic anhydrase: Bra60_012890.
  Tetrahydrobiopterin <=> 7,8-Dihydrobiopterin. Tetrahydrobiopterin + NADP+ <=> 7,8-Dihydrobiopterin + NADPH + H+ (R11765, EC 1.5.1.3). Catalysed by dihydrofolate reductase: Bra60_003190.
  Propanoate <=> Propanoyl-CoA. ATP + Propanoate + CoA <=> AMP + Diphosphate + Propanoyl-CoA (R00925, EC 6.2.1.1). Catalysed by acetyl-CoA synthetase: Bra60_012520.
  myo-Inositol 4-phosphate <=> myo-Inositol. myo-Inositol 4-phosphate + H2O <=> myo-Inositol + Orthophosphate (R01186, EC 3.1.3.25). Catalysed by myo-inositol-1(or 4)-monophosphatase: Bra60_000770, Bra60_012040.
  4-Aminobutyraldehyde <=> 4-Aminobutanoate. 4-Aminobutyraldehyde + NADP+ + H2O <=> 4-Aminobutanoate + NADPH + H+ (R01986, EC 1.2.1.3). Catalysed by aldehyde dehydrogenase (NAD+): Bra60_001050.
  4-Aminobutyraldehyde <=> 4-Aminobutanoate. 4-Aminobutyraldehyde + NAD+ + H2O <=> 4-Aminobutanoate + NADH + H+ (R02549, EC 1.2.1.3). Catalysed by aldehyde dehydrogenase (NAD+): Bra60_001050.
  Carboxyspermidine <=> Spermidine. Carboxyspermidine <=> Spermidine + CO2 (R09081, EC 4.1.1.96). Catalysed by carboxynorspermidine decarboxylase: Bra60_013280.
  Creatinine <=> Creatine. Creatinine + H2O <=> Creatine (R01884, EC 3.5.2.10). Catalysed by creatinine amidohydrolase: Bra60_002690.
  sn-Glycerol 3-phosphate <=> Glycerone phosphate. sn-Glycerol 3-phosphate + FAD <=> Glycerone phosphate + FADH2 (R00848, EC 1.1.5.3). Catalysed by glycerol-3-phosphate dehydrogenase: Bra60_005480.
  sn-Glycerol 3-phosphate <=> 1-Acyl-sn-glycerol 3-phosphate. Acyl phosphate + sn-Glycerol 3-phosphate <=> 1-Acyl-sn-glycerol 3-phosphate + Orthophosphate (R12241, EC 2.3.1.275). Catalysed by acyl phosphate:glycerol-3-phosphate acyltransferase: Bra60_005630.
  CDP-diacylglycerol <=> Phosphatidylglycerophosphate. CDP-diacylglycerol + sn-Glycerol 3-phosphate <=> CMP + Phosphatidylglycerophosphate (R01801, EC 2.7.8.5). Catalysed by CDP-diacylglycerol---glycerol-3-phosphate 3-phosphatidyltransferase: Bra60_007860.
  Cardiolipin <=> Phosphatidylglycerol. Phosphatidylglycerol + Phosphatidylethanolamine <=> Cardiolipin + Ethanolamine (R11062, EC 2.7.8.-). Catalysed by cardiolipin synthase C: Bra60_002020.
  D-Glucose 6-phosphate <=> D-Fructose 6-phosphate (R00771, EC 5.3.1.9). Catalysed by glucose-6-phosphate isomerase: Bra60_001230.
  Cys-Gly <=> Glycine + L-Cysteine. Cys-Gly + H2O <=> L-Cysteine + Glycine (R00899, EC 3.4.11.1, 3.4.11.2). Catalysed by leucyl aminopeptidase: Bra60_000150; aminopeptidase N: Bra60_009460.
  Glutathione <=> R-S-Glutathione. RX + Glutathione <=> Halide + R-S-Glutathione (R03522, EC 2.5.1.18). Catalysed by glutathione S-transferase: Bra60_010670.
  R-S-Cysteinylglycine <=> S-Substituted L-cysteine. R-S-Cysteinylglycine + H2O <=> S-Substituted L-cysteine + Glycine (R04951, EC 3.4.11.1, 3.4.11.2). Catalysed by leucyl aminopeptidase: Bra60_000150; aminopeptidase N: Bra60_009460.
  Glutathione disulfide <=> Glutathione. 2 Glutathione + NADP+ <=> Glutathione disulfide + NADPH + H+ (R00115, EC 1.8.1.7). Catalysed by glutathione reductase (NADPH): Bra60_004970.
  L-Asparagine <=> L-Aspartate. L-Asparagine + H2O <=> L-Aspartate + Ammonia (R00485, EC 3.5.1.1). Catalysed by L-asparaginase: Bra60_000170.
  ITP <=> IMP. ITP + H2O <=> IMP + Diphosphate (R00720, EC 3.6.1.66). Catalysed by XTP/dITP diphosphohydrolase: Bra60_013940; nucleoside triphosphate diphosphatase: Bra60_005150.
  ITP <=> IDP. ATP + IDP <=> ADP + ITP (R00722, EC 2.7.4.6). Catalysed by nucleoside-diphosphate kinase: Bra60_007870.
  Acyl-[acyl-carrier protein] <=> trans-2,3-Dehydroacyl-[acyl-carrier protein]. Acyl-[acyl-carrier protein] + NADP+ <=> trans-2,3-Dehydroacyl-[acyl-carrier protein] + NADPH + H+ (R01404, EC 1.3.1.10). Catalysed by enoyl-[acyl-carrier protein] reductase I: Bra60_000080, Bra60_009190.
  Deoxycytidine <=> dCMP. dCMP + H2O <=> Deoxycytidine + Orthophosphate (R01664, EC 3.1.3.89). Catalysed by 5'-nucleotidase: Bra60_008290.
  Pyridoxal <=> Pyridoxamine. Pyridoxamine + H2O + Oxygen <=> Pyridoxal + Ammonia + Hydrogen peroxide (R01710, EC 1.4.3.5). Catalysed by pyridoxamine 5'-phosphate oxidase: Bra60_009210.
  Pyridoxal <=> Pyridoxine. Pyridoxine + Oxygen <=> Pyridoxal + Hydrogen peroxide (R01711, EC 1.4.3.5). Catalysed by pyridoxamine 5'-phosphate oxidase: Bra60_009210.
  (R)-S-Lactoylglutathione <=> (R)-Lactate. (R)-S-Lactoylglutathione + H2O <=> Glutathione + (R)-Lactate (R01736, EC 3.1.2.6). Catalysed by hydroxyacylglutathione hydrolase: Bra60_010040, Bra60_013420.
  Imidazole-4-acetaldehyde <=> Imidazole-4-acetate. Imidazole-4-acetaldehyde + NAD+ + H2O <=> Imidazole-4-acetate + NADH + H+ (R04065, EC 1.2.1.3). Catalysed by aldehyde dehydrogenase (NAD+): Bra60_001050.
  Nicotinamide D-ribonucleotide <=> NAD+. NAD+ + H2O <=> AMP + Nicotinamide D-ribonucleotide (R00103, EC 3.6.1.9). Catalysed by nucleoside triphosphate diphosphatase: Bra60_005150.
  Nicotinamide D-ribonucleotide <=> NAD+. ATP + Nicotinamide D-ribonucleotide <=> Diphosphate + NAD+ (R00137, EC 2.7.7.18). Catalysed by nicotinate-nucleotide adenylyltransferase: Bra60_001840.
  Nicotinamide D-ribonucleotide <=> Nicotinate D-ribonucleotide. Nicotinamide D-ribonucleotide + H2O <=> Nicotinate D-ribonucleotide + Ammonia (R02322, EC 3.5.1.42). Catalysed by nicotinamide-nucleotide amidase: Bra60_007600.
  Deoxyuridine <=> dUMP. dUMP + H2O <=> Deoxyuridine + Orthophosphate (R02102, EC 3.1.3.89). Catalysed by 5'-nucleotidase: Bra60_008290.
  beta-D-Fructose 6-phosphate <=> alpha-D-Glucose 6-phosphate. alpha-D-Glucose 6-phosphate <=> beta-D-Fructose 6-phosphate (R02740, EC 5.3.1.9). Catalysed by glucose-6-phosphate isomerase: Bra60_001230.
  3-Oxoacyl-[acyl-carrier protein] <=> (3R)-3-Hydroxyacyl-[acyl-carrier protein]. (3R)-3-Hydroxyacyl-[acyl-carrier protein] + NADP+ <=> 3-Oxoacyl-[acyl-carrier protein] + NADPH + H+ (R02767, EC 1.1.1.100). Catalysed by 3-oxoacyl-[acyl-carrier protein] reductase: Bra60_008090.
  (3R)-3-Hydroxyacyl-[acyl-carrier protein] <=> trans-2,3-Dehydroacyl-[acyl-carrier protein]. (3R)-3-Hydroxyacyl-[acyl-carrier protein] <=> trans-2,3-Dehydroacyl-[acyl-carrier protein] + H2O (R10208, EC 4.2.1.59). Catalysed by 3-hydroxyacyl-[acyl-carrier protein] dehydratase / trans-2-decenoyl-[acyl-carrier protein] isomerase: Bra60_000100; 3-hydroxyacyl-[acyl-carrier-protein] dehydratase: Bra60_004830.
  UDP-N-acetylmuramoyl-L-alanine <=> UDP-N-acetylmuramoyl-L-alanyl-D-glutamate. ATP + UDP-N-acetylmuramoyl-L-alanine + D-Glutamate <=> ADP + Orthophosphate + UDP-N-acetylmuramoyl-L-alanyl-D-glutamate (R02783, EC 6.3.2.9). Catalysed by UDP-N-acetylmuramoylalanine--D-glutamate ligase: Bra60_002920.
  UDP-N-acetylmuramoyl-L-alanyl-gamma-D-glutamyl-L-lysine <=> UDPMurNAc(oyl-L-Ala-D-gamma-Glu-L-Lys-D-Ala-D-Ala). ATP + UDP-N-acetylmuramoyl-L-alanyl-gamma-D-glutamyl-L-lysine + D-Alanyl-D-alanine <=> ADP + Orthophosphate + UDPMurNAc(oyl-L-Ala-D-gamma-Glu-L-Lys-D-Ala-D-Ala) (R04573, EC 6.3.2.10). Catalysed by UDP-N-acetylmuramoyl-tripeptide--D-alanyl-D-alanine ligase: Bra60_002900.
  UDPMurNAc(oyl-L-Ala-D-gamma-Glu-L-Lys-D-Ala-D-Ala) <=> MurAc(oyl-L-Ala-D-gamma-Glu-L-Lys-D-Ala-D-Ala)-diphospho-undecaprenol. UDPMurNAc(oyl-L-Ala-D-gamma-Glu-L-Lys-D-Ala-D-Ala) + di-trans,poly-cis-Undecaprenyl phosphate <=> UMP + MurAc(oyl-L-Ala-D-gamma-Glu-L-Lys-D-Ala-D-Ala)-diphospho-undecaprenol (R05629, EC 2.7.8.13). Catalysed by phospho-N-acetylmuramoyl-pentapeptide-transferase: Bra60_002910.
  MurAc(oyl-L-Ala-D-gamma-Glu-L-Lys-D-Ala-D-Ala)-diphospho-undecaprenol <=> Undecaprenyl-diphospho-N-acetylmuramoyl-(N-acetylglucosamine)-L-alanyl-gamma-D-glutamyl-L-lysyl-D-alanyl-D-alanine. MurAc(oyl-L-Ala-D-gamma-Glu-L-Lys-D-Ala-D-Ala)-diphospho-undecaprenol + UDP-N-acetyl-alpha-D-glucosamine <=> Undecaprenyl-diphospho-N-acetylmuramoyl-(N-acetylglucosamine)-L-alanyl-gamma-D-glutamyl-L-lysyl-D-alanyl-D-alanine + UDP (R05662, EC 2.4.1.227). Catalysed by UDP-N-acetylglucosamine--N-acetylmuramyl-(pentapeptide) pyrophosphoryl-undecaprenol N-acetylglucosamine transferase: Bra60_002940.
  XTP <=> Xanthosine 5'-phosphate. XTP + H2O <=> Xanthosine 5'-phosphate + Diphosphate (R02720, EC 3.6.1.66). Catalysed by XTP/dITP diphosphohydrolase: Bra60_013940.
  Pantetheine <=> Pantetheine 4'-phosphate. ATP + Pantetheine <=> ADP + Pantetheine 4'-phosphate (R02971, EC 2.7.1.33). Catalysed by type I pantothenate kinase: Bra60_000160.
  UDP-N-acetylmuramoyl-L-alanine <=> UDP-N-acetylmuramate. ATP + UDP-N-acetylmuramate + L-Alanine <=> ADP + Orthophosphate + UDP-N-acetylmuramoyl-L-alanine (R03193, EC 6.3.2.8). Catalysed by UDP-N-acetylmuramate--alanine ligase: Bra60_002950.
  4-Trimethylammoniobutanal <=> 4-Trimethylammoniobutanoate. 4-Trimethylammoniobutanal + NAD+ + H2O <=> 4-Trimethylammoniobutanoate + NADH + H+ (R03283, EC 1.2.1.3). Catalysed by aldehyde dehydrogenase (NAD+): Bra60_001050.
  2',3'-Cyclic AMP <=> 3'-AMP. 2',3'-Cyclic AMP + H2O <=> 3'-AMP (R03537, EC 3.1.4.16). Catalysed by 2',3'-cyclic-nucleotide 2'-phosphodiesterase: Bra60_011750.
  2',3'-Cyclic UMP <=> 3'-UMP. 2',3'-Cyclic UMP + H2O <=> 3'-UMP (R03538, EC 3.1.4.16). Catalysed by 2',3'-cyclic-nucleotide 2'-phosphodiesterase: Bra60_011750.
  Carbamate <=> Carbamoyl phosphate. ATP + Carbamate <=> ADP + Carbamoyl phosphate (R01395, EC 6.3.5.5). Catalysed by carbamoyl-phosphate synthase large subunit: Bra60_009930; carbamoyl-phosphate synthase small subunit: Bra60_009920.
  L-Selenocysteine <=> L-Alanine + Hydrogen selenide. L-Selenocysteine + Reduced acceptor <=> Hydrogen selenide + L-Alanine + Acceptor (R03599, EC 4.4.1.16). Catalysed by cysteine desulfurase / selenocysteine lyase: Bra60_005830.
  Glutaminyl-tRNA <=> L-Glutamyl-tRNA(Gln). Glutaminyl-tRNA + L-Glutamate + Orthophosphate + ADP <=> L-Glutamyl-tRNA(Gln) + L-Glutamine + ATP + H2O (R03905, EC 6.3.5.7). Catalysed by aspartyl-tRNA(Asn)/glutamyl-tRNA(Gln) amidotransferase subunit A: Bra60_005690; aspartyl-tRNA(Asn)/glutamyl-tRNA(Gln) amidotransferase subunit B: Bra60_007460; aspartyl-tRNA(Asn)/glutamyl-tRNA(Gln) amidotransferase subunit C: Bra60_005680.
  2',3'-Cyclic CMP <=> 3'-CMP. 2',3'-Cyclic CMP + H2O <=> 3'-CMP (R03929, EC 3.1.4.16). Catalysed by 2',3'-cyclic-nucleotide 2'-phosphodiesterase: Bra60_011750.
  5-Hydroxyindoleacetaldehyde <=> 5-Hydroxyindoleacetate. 5-Hydroxyindoleacetaldehyde + NAD+ + H2O <=> 5-Hydroxyindoleacetate + H+ + NADH (R04903, EC 1.2.1.3). Catalysed by aldehyde dehydrogenase (NAD+): Bra60_001050.
  L-Selenomethionine <=> Selenomethionyl-tRNA(Met). ATP + L-Selenomethionine + tRNA(Met) <=> AMP + Diphosphate + Selenomethionyl-tRNA(Met) (R04773, EC 6.1.1.10). Catalysed by methionyl-tRNA synthetase: Bra60_006360.
  2',3'-Cyclic GMP <=> Guanosine 3'-phosphate. 2',3'-Cyclic GMP + H2O <=> Guanosine 3'-phosphate (R05135, EC 3.1.4.16). Catalysed by 2',3'-cyclic-nucleotide 2'-phosphodiesterase: Bra60_011750.
  trans-3-Chloroacrylic acid <=> trans-3-Chloroallyl aldehyde. trans-3-Chloroallyl aldehyde + H2O <=> trans-3-Chloroacrylic acid + 2 H+ (R05237, EC 1.2.1.3). Catalysed by aldehyde dehydrogenase (NAD+): Bra60_001050.
  cis-3-Chloroacrylic acid <=> cis-3-Chloroallyl aldehyde. cis-3-Chloroallyl aldehyde + H2O <=> cis-3-Chloroacrylic acid + 2 H+ (R05238, EC 1.2.1.3). Catalysed by aldehyde dehydrogenase (NAD+): Bra60_001050.
  Chloroacetic acid <=> Chloroacetaldehyde. Chloroacetaldehyde + NAD+ + H2O <=> Chloroacetic acid + NADH + H+ (R05286, EC 1.2.1.3). Catalysed by aldehyde dehydrogenase (NAD+): Bra60_001050.
  (S)-2-Aminobutanoate <=> 2-Oxobutanoate. (S)-2-Aminobutanoate + 2-Oxoglutarate <=> 2-Oxobutanoate + L-Glutamate (R10991, EC 2.6.1.42). Catalysed by branched-chain amino acid aminotransferase: Bra60_007050.
  (S)-2-Aminobutanoate <=> gamma-L-Glutamyl-L-2-aminobutyrate. ATP + L-Glutamate + (S)-2-Aminobutanoate <=> ADP + Orthophosphate + gamma-L-Glutamyl-L-2-aminobutyrate (R10993, EC 6.3.2.2). Catalysed by glutamate---cysteine ligase: Bra60_001170.
  gamma-L-Glutamyl-L-2-aminobutyrate <=> Ophthalmate. ATP + gamma-L-Glutamyl-L-2-aminobutyrate + Glycine <=> ADP + Orthophosphate + Ophthalmate (R10994, EC 6.3.2.3). Catalysed by glutathione synthase: Bra60_000540.
  H. pylori KDO2-lipid IVA <=> Stearoyl-KDO2-lipid IVA. Octadecanoyl-[acyl-carrier protein] + H. pylori KDO2-lipid IVA <=> Stearoyl-KDO2-lipid IVA + Acyl-carrier protein (R12193, EC 2.3.1.-). Catalysed by Kdo2-lipid IVA lauroyltransferase/acyltransferase: Bra60_005160.
  Acyl-[acyl-carrier protein] <=> Acyl phosphate. Acyl-[acyl-carrier protein] + Orthophosphate <=> Acyl phosphate + Acyl-carrier protein (R12240, EC 2.3.1.274). Catalysed by phosphate acyltransferase: Bra60_005360.
  Acyl-[acyl-carrier protein] + Malonyl-[acyl-carrier protein] <=> 3-Oxoacyl-[acyl-carrier protein] + CO2 + Acyl-carrier protein (R02768, EC 2.3.1.179, 2.3.1.41). Catalysed by 3-oxoacyl-[acyl-carrier-protein] synthase I: Bra60_000090; 3-oxoacyl-[acyl-carrier-protein] synthase II: Bra60_005180, Bra60_005190, Bra60_008070.

[Other genes on the map]
  Bra60_002310: ATP synthase F0 subcomplex A subunit [K02108]
  Bra60_002280: F-type H+-transporting ATPase subunit b [K02109]
  Bra60_002290: F-type H+-transporting ATPase subunit b [K02109]
  Bra60_002300: ATP synthase F0 subcomplex C subunit [K02110]
  Bra60_012440: ATP synthase F1 subcomplex alpha subunit [K02111; EC 7.1.2.2, 7.2.2.1]
  Bra60_012420: F-type H+-transporting ATPase subunit beta [K02112; EC 7.1.2.2, 7.2.2.1]
  Bra60_012450: ATP synthase F1 subcomplex delta subunit [K02113]
  Bra60_012410: ATP synthase F1 subcomplex epsilon subunit [K02114]
  Bra60_012430: F-type H+-transporting ATPase subunit gamma [K02115]
  Bra60_000060: cytochrome bo3 quinol oxidase subunit 3 [K02299]
  Bra60_000070: cytochrome o ubiquinol oxidase operon protein cyoD [K02300]
  Bra60_002880: cell division protein FtsI (penicillin-binding protein 3) [K03587; EC 3.4.16.4]
  Bra60_012350: monofunctional biosynthetic peptidoglycan transglycosylase [K03814; EC 2.4.99.28]
  Bra60_006150: penicillin-binding protein 1A [K05366; EC 2.4.99.28, 3.4.16.4]
  Bra60_009610: penicillin-binding protein 1A [K05366; EC 2.4.99.28, 3.4.16.4]
  Bra60_004670: penicillin-binding protein 6, Serine peptidase, MEROPS family S11 [K07258; EC 3.4.16.4]
  Bra60_006390: D-alanyl-D-alanine carboxypeptidase (penicillin-binding protein 5/6) [K07258; EC 3.4.16.4]
  Bra60_000480: cytochrome c [K08738]

Name of this pathway: Metabolic pathways - Bartonella sp. Raccoon60
KEGG pathway barr01100

[Modules complete in this genome]
  Ornithine biosynthesis, glutamate => ornithine (M00028)
  De novo purine biosynthesis, PRPP + glutamine => IMP (M00048)
  Adenine ribonucleotide biosynthesis, IMP => ADP,ATP (M00049)
  Guanine ribonucleotide biosynthesis, IMP => GDP,GTP (M00050)
  Pyrimidine ribonucleotide biosynthesis, UMP => UDP/UTP,CDP/CTP (M00052)
  Deoxyribonucleotide biosynthesis, ADP/GDP/CDP/UDP => dATP/dGTP/dCTP/dUTP (M00053)
  NADH:quinone oxidoreductase, prokaryotes (M00144)
  Succinate dehydrogenase, prokaryotes (M00149)
  Citrate cycle, first carbon oxidation, oxaloacetate => 2-oxoglutarate (M00010)
  Citrate cycle, second carbon oxidation, 2-oxoglutarate => oxaloacetate (M00011)
  PRPP biosynthesis, ribose-5P => PRPP (M00005)
  Glutathione biosynthesis, glutamate => glutathione (M00118)
  Pentose phosphate pathway, non-oxidative phase, fructose-6P => ribose-5P (M00007)
  Citrate cycle (TCA cycle, Krebs cycle) (M00009)
  Proline biosynthesis, glutamate => proline (M00015)
  Lysine biosynthesis, succinyl-DAP pathway, aspartate => lysine (M00016)
  Coenzyme A biosynthesis, pantothenate => CoA (M00120)
  Glycine cleavage system (M00621)
  Cytochrome o ubiquinol oxidase (M00417)
  F-type ATPase, prokaryotes and chloroplasts (M00157)
  Fatty acid biosynthesis, initiation (M00082)
  Fatty acid biosynthesis, elongation (M00083)
  Pyruvate oxidation, pyruvate => acetyl-CoA (M00307)
  Phosphatidylethanolamine (PE) biosynthesis, PA => PS => PE (M00093)
  CAM (Crassulacean acid metabolism), light (M00169)
  Arginine biosynthesis, ornithine => arginine (M00844)
  Lipoic acid biosynthesis, plants and bacteria, octanoyl-ACP => dihydrolipoyl-E2/H (M00881)
  Pyrimidine deoxyribonucleotide biosynthesis, UDP => dTTP (M00938)
  UDP-GlcNAc biosynthesis, prokaryotes, Fru-6P => UDP-GlcNAc (M00909)
  UDP-MurNAc biosynthesis, Fru-6P => UDP-MurNAc (M00995)

[Related pathways]
  Glycolysis / Gluconeogenesis; Citrate cycle (TCA cycle); Pentose phosphate pathway; Pentose and glucuronate interconversions; Fructose and mannose metabolism; Galactose metabolism; Fatty acid biosynthesis; Mycolic acid biosynthesis; Ubiquinone and other terpenoid-quinone biosynthesis; Oxidative phosphorylation; Arginine biosynthesis; Purine metabolism; Pyrimidine metabolism; Alanine, aspartate and glutamate metabolism; Glycine, serine and threonine metabolism; Monobactam biosynthesis; Cysteine and methionine metabolism; Valine, leucine and isoleucine degradation; Valine, leucine and isoleucine biosynthesis; Lysine biosynthesis; Lysine degradation; Arginine and proline metabolism; Carbapenem biosynthesis; Tryptophan metabolism; Phenylalanine, tyrosine and tryptophan biosynthesis; beta-Alanine metabolism; Selenocompound metabolism; Cyanoamino acid metabolism; D-Amino acid metabolism; Glutathione metabolism; Starch and sucrose metabolism; Amino sugar and nucleotide sugar metabolism; Streptomycin biosynthesis; Lipopolysaccharide biosynthesis; O-Antigen nucleotide sugar biosynthesis; Peptidoglycan biosynthesis; Teichoic acid biosynthesis; Glycerolipid metabolism; Inositol phosphate metabolism; Glycerophospholipid metabolism; Pyruvate metabolism; Chloroalkane and chloroalkene degradation; Glyoxylate and dicarboxylate metabolism; Propanoate metabolism; One carbon pool by folate; Methane metabolism; Carbon fixation by Calvin cycle; Other carbon fixation pathways; Thiamine metabolism; Riboflavin metabolism; Vitamin B6 metabolism; Nicotinate and nicotinamide metabolism; Pantothenate and CoA biosynthesis; Biotin metabolism; Lipoic acid metabolism; Folate biosynthesis; Porphyrin metabolism; Terpenoid backbone biosynthesis; Carotenoid biosynthesis; Nitrogen metabolism
